Thiamine metabolism - Vibrio sp. STUT-A16
KEGG pathway vis00730
Organism: Vibrio sp. STUT-A16 (Prokaryotes > Bacteria > other Gammaproteobacteria > Vibrio)
Derived from the reference map by orthology, which does not show that the pathway is active here.
Only part of this genome's gene assignments is listed here.
Class: Metabolism > Metabolism of cofactors and vitamins

Thiamine biosynthesis, prokaryotes, AIR (+ DXP/tyrosine) => TMP/TPP (module M00127, complete in this genome):
1. Sulfur-carrier protein => Adenylyl-[sulfur-carrier protein]. Sulfur-carrier protein + ATP <=> Adenylyl-[sulfur-carrier protein] + Diphosphate (R07459, EC 2.7.7.73). Catalysed by sulfur carrier protein ThiS adenylyltransferase: VspSTUT16_00270.
2. Adenylyl-[sulfur-carrier protein] => Thiocarboxy-[sulfur-carrier protein]. [Enzyme]-S-sulfanylcysteine + Adenylyl-[sulfur-carrier protein] + Reduced acceptor <=> AMP + Thiocarboxy-[sulfur-carrier protein] + [Enzyme]-cysteine + Acceptor (R07461, EC 2.8.1.4). Catalysed by tRNA uracil 4-sulfurtransferase: thiI (VspSTUT16_24310).
3. New starting compound: L-Tyrosine => Iminoglycine. L-Tyrosine + S-Adenosyl-L-methionine + Reduced acceptor <=> Iminoglycine + 4-Cresol + 5'-Deoxyadenosine + L-Methionine + Acceptor (R10246, EC 4.1.99.19). Catalysed by 2-iminoacetate synthase: thiH (VspSTUT16_00300).
4. 1-Deoxy-D-xylulose 5-phosphate + Iminoglycine + Thiocarboxy-[sulfur-carrier protein] => 2-[(2R,5Z)-2-Carboxy-4-methylthiazol-5(2H)-ylidene]ethyl phosphate. 1-Deoxy-D-xylulose 5-phosphate + Iminoglycine + Thiocarboxy-[sulfur-carrier protein] <=> 2-[(2R,5Z)-2-Carboxy-4-methylthiazol-5(2H)-ylidene]ethyl phosphate + Sulfur-carrier protein + 2 H2O (R10247, EC 2.8.1.10). Catalysed by thiazole synthase: thiG (VspSTUT16_00290).
5. 2-[(2R,5Z)-2-Carboxy-4-methylthiazol-5(2H)-ylidene]ethyl phosphate => 2-(2-Carboxy-4-methylthiazol-5-yl)ethyl phosphate. Reaction R09977.
6. New starting compound: Aminoimidazole ribotide => 4-Amino-2-methyl-5-(phosphooxymethyl)pyrimidine. Aminoimidazole ribotide + S-Adenosyl-L-methionine <=> 4-Amino-2-methyl-5-(phosphooxymethyl)pyrimidine + 5'-Deoxyadenosine + L-Methionine + Formate + CO (R03472, EC 4.1.99.17). Catalysed by phosphomethylpyrimidine synthase: thiC (VspSTUT16_00250).
7. 4-Amino-2-methyl-5-(phosphooxymethyl)pyrimidine => 4-Amino-5-hydroxymethyl-2-methylpyrimidine diphosphate. Reaction R04509.
8. 4-Amino-5-hydroxymethyl-2-methylpyrimidine diphosphate + 2-(2-Carboxy-4-methylthiazol-5-yl)ethyl phosphate => Thiamin monophosphate. 4-Amino-5-hydroxymethyl-2-methylpyrimidine diphosphate + 2-(2-Carboxy-4-methylthiazol-5-yl)ethyl phosphate <=> Thiamin monophosphate + Diphosphate + CO2 (R10712, EC 2.5.1.3). Catalysed by thiamine-phosphate pyrophosphorylase: thiE_1 (VspSTUT16_00260), thiE_2 (VspSTUT16_40550).
9. Thiamin monophosphate => Thiamin diphosphate. ATP + Thiamin monophosphate <=> ADP + Thiamin diphosphate (R00617, EC 2.7.4.16). Catalysed by thiamine-monophosphate kinase: thiL (VspSTUT16_24380).

Thiamine salvage pathway, HMP/HET => TMP (module M00899, complete in this genome):
1. 5-(2-Hydroxyethyl)-4-methylthiazole => 4-Methyl-5-(2-phosphooxyethyl)thiazole. ATP + 5-(2-Hydroxyethyl)-4-methylthiazole <=> ADP + 4-Methyl-5-(2-phosphooxyethyl)thiazole (R04448, EC 2.7.1.50). Catalysed by hydroxyethylthiazole kinase: thiM (VspSTUT16_40560).
2. New starting compound: 4-Amino-5-hydroxymethyl-2-methylpyrimidine => 4-Amino-2-methyl-5-(phosphooxymethyl)pyrimidine. Reaction R03471.
3. 4-Amino-2-methyl-5-(phosphooxymethyl)pyrimidine => 4-Amino-5-hydroxymethyl-2-methylpyrimidine diphosphate. Reaction R04509.
4. 4-Amino-5-hydroxymethyl-2-methylpyrimidine diphosphate + 4-Methyl-5-(2-phosphooxyethyl)thiazole => Thiamin monophosphate. 4-Amino-5-hydroxymethyl-2-methylpyrimidine diphosphate + 4-Methyl-5-(2-phosphooxyethyl)thiazole <=> Diphosphate + Thiamin monophosphate (R03223, EC 2.5.1.3). Catalysed by thiamine-phosphate pyrophosphorylase: thiE_1, thiE_2.

Further reactions:
- Thiamin monophosphate => Thiamine. Thiamin monophosphate + H2O <=> Thiamine + Orthophosphate (R02135, EC 3.1.3.100). Catalysed by ribosome biogenesis GTPase / thiamine phosphate phosphatase: rsgA1 (VspSTUT16_02180), rsgA2 (VspSTUT16_38380).
- Thiamin diphosphate => Thiamin monophosphate. Thiamin diphosphate + H2O <=> Thiamin monophosphate + Orthophosphate (R00615, EC 3.6.1.-). Catalysed by ribosome biogenesis GTPase / thiamine phosphate phosphatase: rsgA1, rsgA2.
- Thiamin diphosphate => Thiamin triphosphate. Thiamin diphosphate + ADP <=> Thiamin triphosphate + AMP (R11319, EC 2.7.4.3). Catalysed by adenylate kinase: adk (VspSTUT16_23120).
- Thiamine => 4-Amino-5-hydroxymethyl-2-methylpyrimidine + 5-(2-Hydroxyethyl)-4-methylthiazole. Thiamine + H2O <=> 4-Amino-5-hydroxymethyl-2-methylpyrimidine + 5-(2-Hydroxyethyl)-4-methylthiazole + H+ (R02133, EC 3.5.99.2). Catalysed by thiaminase (transcriptional activator TenA): VspSTUT16_40570.
- 4-Amino-5-aminomethyl-2-methylpyrimidine => 4-Amino-5-hydroxymethyl-2-methylpyrimidine. 4-Amino-5-aminomethyl-2-methylpyrimidine + H2O <=> 4-Amino-5-hydroxymethyl-2-methylpyrimidine + Ammonia (R09993, EC 3.5.99.2). Catalysed by thiaminase (transcriptional activator TenA): VspSTUT16_40570.
- D-Glyceraldehyde 3-phosphate + Pyruvate => 1-Deoxy-D-xylulose 5-phosphate. Pyruvate + D-Glyceraldehyde 3-phosphate <=> 1-Deoxy-D-xylulose 5-phosphate + CO2 (R05636, EC 2.2.1.7). Catalysed by 1-deoxy-D-xylulose-5-phosphate synthase: dxs (VspSTUT16_24360).
- [Enzyme]-cysteine + L-Cysteine => [Enzyme]-S-sulfanylcysteine. [Enzyme]-cysteine + L-Cysteine <=> [Enzyme]-S-sulfanylcysteine + L-Alanine (R07460, EC 2.8.1.7). Catalysed by cysteine desulfurase: iscS (VspSTUT16_25170).

Modules complete in this genome:
- Thiamine biosynthesis, prokaryotes, AIR (+ DXP/tyrosine) => TMP/TPP (M00127)
- Thiamine salvage pathway, HMP/HET => TMP (M00899)
